Gut microbiome atlas model msp_0733: Primary bile acid biosynthesis
Organism: Roseburia sp. CAG:471 (metagenomic species pangenome msp_0733)
4 reactions.
The model file names no subsystems; reactions are grouped by the subsystem or pathway that their identifiers have in BiGG, VMH, KEGG or MetaCyc, so a group may be only a fragment of its pathway.

1. Taurocholate amidohydrolase (rxn02015), EC 3.5.1.24
   H2O + Taurocholate ⇌ Taurine + Cholate  (cytosol)

2. chenodeoxycholoyltaurine amidohydrolase (rxn02796), EC 3.5.1.24, 3.5.1.74
   H2O + Taurochenodeoxycholate ⇌ Taurine + Chenodiol  (cytosol)

3. Glycochenodeoxycholate amidohydrolase (rxn02795), EC 3.5.1.24
   H2O + Glycochenodeoxycholate ⇌ Glycine + Chenodiol  (cytosol)

4. Glycocholate amidohydrolase (rxn04068), EC 3.5.1.24
   H2O + Glycocholate ⇌ Glycine + Cholate  (cytosol)